Lactobacillus casei strain Lbs2 (Tjmoutinho/Lactobacillus): Pyruvate metabolism
Organism: Lacticaseibacillus casei
11 reactions and 25 genes.
The model file names no subsystems; reactions are grouped by the subsystem or pathway that their identifiers have in BiGG, VMH, KEGG or MetaCyc, so a group may be only a fragment of its pathway.

- 2 Cytochrome c3+ + D-Lactate ⇌ Pyruvate + 2 H+ + 2 Cytochrome c2+ in the cytosol. (R)-Lactate:ferricytochrome-c 2-oxidoreductase (EC 1.1.2.4), encoded by 1582__SBML_DOT!SBML_DOT__peg_._1216 or 1582__SBML_DOT!SBML_DOT__peg_._1312 or 1582__SBML_DOT!SBML_DOT__peg_._2018 or 1582__SBML_DOT!SBML_DOT__peg_._2667.
- O2 + Phosphate + Pyruvate + H+ → CO2 + H2O2 + Acetylphosphate in the cytosol. Pyruvate:oxygen 2-oxidoreductase (phosphorylating) (EC 1.2.3.3), encoded by 1582__SBML_DOT!SBML_DOT__peg_._2687 or 1582__SBML_DOT!SBML_DOT__peg_._2688 or 1582__SBML_DOT!SBML_DOT__peg_._3445.
- PPi + Acetate ⇌ Phosphate + Acetylphosphate in the cytosol. diphosphate:acetate phosphotransferase (EC 2.7.2.12), encoded by 1582__SBML_DOT!SBML_DOT__peg_._2160.
- NAD + D-Lactate ⇌ NADH + Pyruvate + H+ in the cytosol. (R)-Lactate:NAD+ oxidoreductase (EC 1.1.1.28), encoded by (1582__SBML_DOT!SBML_DOT__peg_._1216 or 1582__SBML_DOT!SBML_DOT__peg_._1312 or 1582__SBML_DOT!SBML_DOT__peg_._2018 or 1582__SBML_DOT!SBML_DOT__peg_._2667) or (1582__SBML_DOT!SBML_DOT__peg_._1216 or 1582__SBML_DOT!SBML_DOT__peg_._1312 or 1582__SBML_DOT!SBML_DOT__peg_._2018 or 1582__SBML_DOT!SBML_DOT__peg_._2667).
- 2 Cytochrome c3+ + L-Lactate ⇌ Pyruvate + 2 H+ + 2 Cytochrome c2+ in the cytosol. (S)-Lactate:ferricytochrome-c 2-oxidoreductase (EC 1.1.2.3), encoded by 1582__SBML_DOT!SBML_DOT__peg_._1009 or 1582__SBML_DOT!SBML_DOT__peg_._154 or 1582__SBML_DOT!SBML_DOT__peg_._2138 or 1582__SBML_DOT!SBML_DOT__peg_._90.
- ATP + Phosphate + Pyruvate ⇌ PPi + AMP + Phosphoenolpyruvate + 2 H+ in the cytosol. ATP:pyruvate,phosphate phosphotransferase (EC 2.7.9.1), encoded by 1582__SBML_DOT!SBML_DOT__peg_._912.
- Acetyl-CoA + Formate ⇌ CoA + Pyruvate in the cytosol. Acetyl-CoA:formate C-acetyltransferase (EC 2.3.1.54), encoded by 1582__SBML_DOT!SBML_DOT__peg_._2258.
- Oxaloacetate + H+ → CO2 + Pyruvate in the cytosol. oxaloacetate carboxy-lyase (pyruvate-forming) (EC 1.1.1.38, 1.1.1.40, 4.1.1.112), encoded by 1582__SBML_DOT!SBML_DOT__peg_._1652 or 1582__SBML_DOT!SBML_DOT__peg_._1661 or 1582__SBML_DOT!SBML_DOT__peg_._1660 or (1582__SBML_DOT!SBML_DOT__peg_._827 or 1582__SBML_DOT!SBML_DOT__peg_._829).
- H2O + NAD + L-Lactaldehyde ⇌ NADH + 2 H+ + L-Lactate in the cytosol. (S)-lactaldehyde:NAD+ oxidoreductase (EC 1.2.1.-, 1.2.1.21, 1.2.1.22), encoded by 1582__SBML_DOT!SBML_DOT__peg_._1829.
- L-Lactate ⇌ Formate + Acetaldehyde in the cytosol. (S)-lactate acetaldehyde-lyase (formate-forming) (EC 4.1.2.36), encoded by 1582__SBML_DOT!SBML_DOT__peg_._1165 or 1582__SBML_DOT!SBML_DOT__peg_._2393 or 1582__SBML_DOT!SBML_DOT__peg_._975.
- NADP + L-Malate → NADPH + CO2 + Pyruvate in the cytosol. (S)-Malate:NADP+ oxidoreductase(oxaloacetate-decarboxylating) (EC 1.1.1.40), encoded by 1582__SBML_DOT!SBML_DOT__peg_._1294 or 1582__SBML_DOT!SBML_DOT__peg_._3516.